EMBL GEMs Streptococcus uberis 0140J: Oxidative Phosphorylation
Organism: Streptococcus uberis 0140J
6 reactions and 5 genes.
The model file names no subsystems; reactions are grouped by the subsystem or pathway that their identifiers have in BiGG, VMH, KEGG or MetaCyc, so a group may be only a fragment of its pathway.

1. Calcium transport via ABC system, EC 3.6.3.8
   ATP [cytosol] + H2O [cytosol] + Calcium [extracellular space] → ADP [cytosol] + Calcium [cytosol] + H+ [cytosol] + Phosphate [cytosol]
   Genes: WP_012658135.1

2. Cytochrome oxidase bo3 (ubiquinol-8: 4 protons) (periplasm)
   4 H+ [cytosol] + 0.5 O2 [cytosol] + Ubiquinol-8 [cytosol] → H2O [cytosol] + Ubiquinone-8 [cytosol] + 4 H+ [periplasm]

3. Glycerol-3-phosphate dehydrogenase (ubiquinone-8)
   Glycerol 3-phosphate + Ubiquinone-8 → Dihydroxyacetone phosphate + Ubiquinol-8  (cytosol)
   Genes: WP_015911751.1

4. Glycerol-3-phosphate dehydrogenase (menaquinone-8)
   Glycerol 3-phosphate + Menaquinone 8 → Dihydroxyacetone phosphate + Menaquinol 8  (cytosol)
   Genes: WP_015911751.1

5. Glycerol-3-phosphate dehydrogenase (demethylmenaquinone-8), EC 1.1.99.5
   2-Demethylmenaquinone 8 + Glycerol 3-phosphate → 2-Demethylmenaquinol 8 + Dihydroxyacetone phosphate  (cytosol)
   Genes: WP_015911751.1

6. Thioredoxin reductase (NADPH), EC 1.8.1.9
   H+ + NADPH + Oxidized thioredoxin → NADP+ + Reduced thioredoxin  (cytosol)
   Genes: DQM95_RS04220 or WP_015911732.1 or WP_015912044.1

Genes: WP_012658135.1, WP_015911751.1, DQM95_RS04220, WP_015911732.1, WP_015912044.1